One subsystem of 1349.244 (emmamglass/PATHGENN), a genome-scale metabolic model of Streptococcus uberis: 5 reactions and 9 genes.
The model file names no subsystems; reactions are grouped by the subsystem or pathway that their identifiers have in BiGG, VMH, KEGG or MetaCyc, so a group may be only a fragment of its pathway.
Identifiers like sub:SUB1601 are KEGG genes, often of other species, which seem to stand in for this genome's matching genes.

reaction | equation | compartment | EC | gene rule | PMID
2-Keto-4-Hydroxyglutaric Aldolase | 4-Hydroxy-2-oxoglutarate <-> Glyoxalate + Pyruvate | cytosol | 4.1.3.16, 4.1.3.42 | sub:SUB1601 or sub:SUB1204 | -
(2S)-ethylmalonyl-CoA epimerase | Ethylmalonyl-CoA <-> (2R)-ethylmalonyl-CoA | cytosol | 5.1.99.1 | mfun:GXM21_09815 | -
Phosphoglycolate Phosphatase, Glyoxysomal | 2-Phosphoglycolate + H2O -> Glycolate + Phosphate | cytosol | 3.1.3.18 | sagi:MSA_8460 or orn:DV701_13055 or rgn:RGna_11725 or sub:SUB1850 | -
CAT | 2 H2O2 -> 2 H2O + O2 | cytosol | 1.11.1.21, 1.11.1.6 | rsa:RSal33209_0845 | -
Aminomethyltransferase | NAD + Glycine + Tetrahydrofolate <-> NADH + CO2 + NH3 + 5-10-Methylenetetrahydrofolate | cytosol | 1.4.4.2, 1.8.1.4, 2.1.2.10 | sub:SUB1100 | -

Genes: sub:SUB1601, sub:SUB1204, mfun:GXM21_09815, sagi:MSA_8460, orn:DV701_13055, rgn:RGna_11725, sub:SUB1850, rsa:RSal33209_0845, sub:SUB1100

Subsystem: Glyoxylate and dicarboxylate metabolism